Reactions with no subsystem in Blautia torques ERR1203943
Subsystem of AGORA2 Blautia torques ERR1203943, a genome-scale metabolic model of Blautia torques ERR1203943, version 2.01. It holds 7 reactions and 7 genes.

1. ATP synthase (four protons for one ATP) (ATPS4), EC 3.6.3.14
   ADP [cytosol] + 4 H+ [extracellular space] + phosphate [cytosol] → ATP [cytosol] + H2O [cytosol] + 3 H+ [cytosol]
   Genes: unknown gene and ERR1203943.contigs.RAST.CDS.1906 and ERR1203943.contigs.RAST.CDS.1907 and unknown gene and ERR1203943.contigs.RAST.CDS.1905 and ERR1203943.contigs.RAST.CDS.1909 and unknown gene and ERR1203943.contigs.RAST.CDS.1908 and unknown gene

2. cytochrome oxidase bd (ubiquinol-8: 2 protons) (CYTBD), EC 1.10.3.14
   2 H+ [cytosol] + 0.5 O2 [cytosol] + Ubiquinol-8 [cytosol] → H2O [cytosol] + 2 H+ [extracellular space] + Ubiquinone-8 [cytosol]
   Genes: unknown gene and ERR1203943.contigs.RAST.CDS.38 and unknown genes

3. hydrogen:ferredoxin oxidoreductase (HYD4), EC 1.12.7.2
   Reduced ferredoxin → Oxidized ferredoxin + Hydrogen  (cytosol)

4. NADH dehydrogenase (menaquinone-8 & 0 protons) (NADH10), EC 1.6.5.3
   H+ + Menaquinone 8 + NADH → Menaquinol 8 + NAD+  (cytosol)
   Genes: ERR1203943.contigs.RAST.CDS.1495

5. NADH dehydrogenase (ubiquinone-8 ) (NADH5), EC 1.6.5.3
   H+ + NADH + Ubiquinone-8 → NAD+ + Ubiquinol-8  (cytosol)
   Genes: ERR1203943.contigs.RAST.CDS.1495

6. NADH dehydrogenase (demethylmenaquinone-8 & 0 protons) (NADH9), EC 1.6.5.3
   2-Demethylmenaquinone 8 + H+ + NADH → 2-Demethylmenaquinol 8 + NAD+  (cytosol)
   Genes: ERR1203943.contigs.RAST.CDS.1495

7. bio1
   0.0030965 10-Formyltetrahydrofolate + 0.0030965 2-Demethylmenaquinone 8 + 0.0030965 5-Methyltetrahydrofolate + 0.0030965 acyl carrier protein + 0.025011 Peptidoglycan polymer (n subunits) + 0.0030965 Adenosylcobalamin + 0.42793 L-alanine + 0.0030965 S-Adenosyl-L-methionine + 0.2467 L-arginine + 0.20083 L-asparagine + 0.20083 L-aspartate + 40.1102 ATP + 0.0030965 calcium(2+) + 0.0030965 Chloride + 0.010648 cardiolipin (tetraoctadecanoyl, n-C18:0) + 0.010648 cardiolipin (14-methyl-hexadecanoyl, anteiso-C17) + 0.010648 cardiolipin (15-methyl-hexadecanoyl, iso-C17) + 0.0030965 CoA + 0.0030965 Co2+ + 0.084104 CTP + 0.0030965 Cu2+ + 0.076147 L-cysteine + 0.018944 dATP + 0.013101 dCTP + 0.013101 dGTP + DNA replication + 0.018944 dTTP + 0.0030965 FAD + 0.0030965 Fe2+ + 0.0030965 Fe3+ + 0.21909 L-glutamine + 0.21909 L-glutamate + 0.50987 Glycine + 0.001806 glycerol teichoic acid (n=45), linked, unsubstituted + 0.001806 glycerol teichoic acid (n=45), linked, D-ala substituted + 0.001806 glycerol teichoic acid (n=45), linked, glucose substituted + 0.0030965 Reduced glutathione + 0.13541 GTP + 35.5403 H2O + 0.079264 L-histidine + 0.2418 L-isoleucine + 0.0030965 potassium + 0.37539 L-leucine + 0.28544 L-lysine + 0.1278 L-methionine + 0.0030965 magnesium + 0.0030965 Mn2+ + 0.0030965 Menaquinone 8 + 0.0030965 NAD+ + 0.0030965 NADP+ + 0.010648 phosphatidylethanolamine (dioctadecanoyl, n-C18:0) + 0.010648 Phosphatidylethanolamine (14-methyl-hexadecanoyl, anteiso-C17) + 0.010648 Phosphatidylethanolamine (15-methyl-hexadecanoyl, iso-C17) + 0.010648 Phosphatidylglycerol (dioctadecanoyl, n-C18:0) + 0.010648 Phosphatidylglycerol (14-methyl-hexadecanoyl, anteiso-C17) + 0.010648 Phosphatidylglycerol (15-methyl-hexadecanoyl, iso-C17) + 0.15452 L-phenylalanine + 0.0030965 Protoheme + 0.18435 L-proline + Protein biosynthesis + 0.0030965 Putrescine + 0.0030965 Pyridoxal 5-phosphate + 0.0030965 Ubiquinone-8 + 0.0030965 Riboflavin + RNA transcription + 0.17946 L-serine + 0.0030965 Siroheme + 0.0030965 sulfate + 0.0030965 Spermidine + 0.001885 minor teichoic acid (acetylgalactosamine glucose phosphate, n=30) + 0.0030965 5,6,7,8-Tetrahydrofolate + 0.0030965 Thiamine diphosphate + 0.21107 L-threonine + 0.047202 L-tryptophan + 0.12068 L-tyrosine + 0.025011 Undecaprenyl diphosphate + 0.090832 UTP + 0.35223 L-valine + 0.0030965 Zinc → 0.025011 Peptidoglycan polymer (n-1 subunits) + 40 ADP + 0.0030965 apoprotein + Produced biomass + 0.0030965 Cobinamide + 0.0030965 5,6-Dimethylbenzimidazole + 40 H+ + 39.9969 phosphate + 0.48461 Diphosphate  (cytosol)

Genes: ERR1203943.contigs.RAST.CDS.1906, ERR1203943.contigs.RAST.CDS.1907, ERR1203943.contigs.RAST.CDS.1905, ERR1203943.contigs.RAST.CDS.1909, ERR1203943.contigs.RAST.CDS.1908, ERR1203943.contigs.RAST.CDS.38, ERR1203943.contigs.RAST.CDS.1495